One subsystem of Model Exported from COBRA Toolbox (hongzhonglu/yeast_GEM_multi_omics_analysis), a genome-scale metabolic model of Saccharomyces cerevisiae S288C: 5 reactions and 2 genes.

- D-glucose 1-phosphate + H+ + UTP <=> diphosphate + UDP-D-glucose in the cytoplasm. UTP-glucose-1-phosphate uridylyltransferase, encoded by YHL012W or UGP1 [YKL035W]. MetaNetX ID curated (PR #220)
- ATP + D-tagatose => ADP + H+ + D-tagatofuranose 6-phosphate in the cytoplasm. ATP:D-tagatose 6-phosphotransferase, no gene assigned.
- D-tagatofuranose 6-phosphate <=> D-fructose 6-phosphate in the cytoplasm. D-tagatose 6-phosphate 4-epimerase, no gene assigned. added after the Biolog update (PR #149); D-tagatose_C Source
- H2O + stachyose => D-galactose + raffinose in the cytoplasm. a-galactosidase (stachyose), no gene assigned. metabolites observed in metabolomics data (PR #156)
- sucrose + stachyose => 2 raffinose in the cytoplasm. stachyose synthase, no gene assigned. metabolites observed in metabolomics data (PR #156)

Genes: YHL012W, UGP1

Subsystem: Galactose metabolism